Phenylalanine metabolism in Legionella pneumophila
Subsystem of 446.995 (emmamglass/PATHGENN), a genome-scale metabolic model of Legionella pneumophila. It holds 23 reactions and 35 genes.
The model file names no subsystems; reactions are grouped by the subsystem or pathway that their identifiers have in BiGG, VMH, KEGG or MetaCyc, so a group may be only a fragment of its pathway.
Identifiers like bba:Bd1456 are KEGG genes, often of other species, which seem to stand in for this genome's matching genes.

1. 3-(3-Hydroxyphenyl)Propanoate,Nadh:Oxygen Oxidoreductase (2-Hydroxylating), EC 1.14.13.127
   NADH + O2 + H+ + Dihydro-3-coumaric acid → H2O + NAD + 2,3-Dihydroxyphenylpropanoate  (cytosol)
   Genes: bba:Bd1456

2. (2E)-3-(3-Hydroxyphenyl)Prop-2-Enoate,Nadh:Oxygen Oxidoreductase (2-Hydroxylating), EC 1.14.13.127
   3-Coumaric acid + NADH + O2 + H+ → 2,3-dihydroxicinnamic acid + H2O + NAD  (cytosol)
   Genes: bba:Bd1456

3. 2-hydroxy-6-ketononotrienedioate hydrolase, EC 3.7.1.-, 3.7.1.14
   2-Hydroxy-6-ketononatrienedioate + H2O → Oxopent-4-enoate + H+ + Fumarate  (cytosol)
   Genes: mhor:MSHOH_2760

4. 2-Hydroxy-6-Oxonona-2,4-Diene-1,9-Dioate Succinylhydrolase, EC 3.7.1.-, 3.7.1.14
   2-Hydroxy-6-oxonona-2,4-diene-1,9-dioate + H2O → Succinate + H+ + Oxopent-4-enoate  (cytosol)
   Genes: mhor:MSHOH_2760

5. Aminephen-Rxn.P, EC 1.4.3.21, 1.4.3.4, 1.4.3.6
   Phenethylamine + H2O + O2 → alpha-Tolualdehyde + NH3 + H2O2  (cytosol)
   Genes: lpe:lp12_2898

6. 2,3-Dehydroadipyl-Coa Hydratase, EC 4.2.1.17
   (3S)-3-Hydroxyadipyl-CoA ⇌ 5-Carboxy-2-pentenoyl-CoA + H2O  (cytosol)
   Genes: dex:HWD60_13890 or lpm:LP6_0860 or lpf:lpl1429

7. 3-oxo-5,6-dehydrosuberyl-CoA thiolase, EC 2.3.1.16
   (5Z)-7-carboxy-3-oxohept-5-enoyl-CoA + CoA ⇌ Acetyl-CoA + 5-Carboxy-2-pentenoyl-CoA  (cytosol)
   Genes: nfa:NFA_41970

8. Succinyl-CoA:acetyl-CoA C-acyltransferase, EC 2.3.1.-, 2.3.1.16, 2.3.1.174
   Acetyl-CoA + Succinyl-CoA ⇌ 3-Oxoadipyl-CoA + CoA  (cytosol)
   Genes: lpn:lpg1353

9. 3-Hydroxyadipyl-Coa Dehydrogenase, EC 1.1.1.157, 1.1.1.35
   NAD + (3S)-3-Hydroxyadipyl-CoA ⇌ NADH + H+ + 3-Oxoadipyl-CoA  (cytosol)
   Genes: lpf:lpl1912 or lpf:lpl1429

10. trans-Cinnamate,NADH:oxygen oxidoreductase (2,3-hydroxylating), EC 1.14.12.19
   (E)-Cinnamate + NADH + O2 + H+ → cis-3-(3-Carboxyethenyl)-3,5-cyclohexadiene-1,2-diol + NAD  (cytosol)
   Genes: sauo:BV401_13670 or mhd:Marky_1898

11. Phenylpropanoate:NAD+ delta2-oxidoreductase, EC 1.3.1.31
   NADH + H+ + (E)-Cinnamate ⇌ Phenylpropanoate + NAD  (cytosol)
   Genes: cck:Ccar_03860

12. 3-phenylpropanoate,NADH:oxygen oxidoreductase (2,3-hydroxylating), EC 1.14.12.19
   Phenylpropanoate + NADH + O2 + H+ → cis-3-(3-carboxyethyl)-3,5-cyclohexadiene-1,2-diol + NAD  (cytosol)
   Genes: sauo:BV401_13670 or mhd:Marky_1898

13. Caffeoyl-CoA O-methyltransferase, EC 2.1.1.104
   Caffeoyl-CoA + S-Adenosyl-L-methionine ⇌ Feruloyl-CoA + S-Adenosyl-homocysteine + H+  (cytosol)
   Genes: npu:Npun_R3683

14. 4-Hydroxy-2-Oxopentanoate Pyruvate-Lyase (Acetaldehyde-Forming), EC 4.1.3.39
   Pyruvate + Acetaldehyde ⇌ 4-Hydroxy-2-oxovalerate  (cytosol)
   Genes: lpf:lpl2608

15. 2-(1,2-Epoxy-1,2-Dihydrophenyl)Acetyl-Coa Isomerase, EC 5.3.3.18
   2-Oxepin-2(3H)-ylideneacetyl-CoA → 2-(1,2-Epoxy-1,2-dihydrophenyl)acetyl-CoA  (cytosol)
   Genes: nfa:NFA_41970

16. Phenylacetyl-Coa:Oxygen Oxidoreductase (1,2-Epoxidizing), EC 1.14.13.149
   Phenylacetyl-CoA + NADPH + O2 + H+ → 2-(1,2-Epoxy-1,2-dihydrophenyl)acetyl-CoA + H2O + NADP  (cytosol)
   Genes: pof:GS400_12190

17. 2-phenylacetamide amidohydrolase, EC 3.5.1.4
   2-Phenylacetamide + H2O + H+ ⇌ PACT + NH3  (cytosol)
   Genes: lpf:lpl2764 or vei:Veis_0353 or lagg:B0E33_10030 or lpf:lpl2277

18. Phenylacetate-Coa Ligase, EC 6.2.1.30
   ATP + CoA + PACT → PPi + AMP + 2 H+ + Phenylacetyl-CoA  (cytosol)
   Genes: lpf:lpl1943 or dalk:DSCA_28400 or eah:FA04_09495 or dba:Dbac_1405 or dov:DSCO28_35770

19. D-Phenylalanine:2-oxoglutarate aminotransferase, EC 2.6.1.21
   D-Phenylalanine + 2-Oxoglutarate ⇌ Phenylpyruvate + D-Glutamate  (cytosol)
   Genes: lpo:LPO_1523

20. Phenylpyruvate Dioxygenase, EC 1.13.11.27
   O2 + Phenylpyruvate → 2-Hydroxyphenylacetate + CO2  (cytosol)
   Genes: lpo:LPO_2357

21. Phenylalanine Transaminase, EC 2.6.1.1, 2.6.1.5, 2.6.1.57
   L-Glutamate + Phenylpyruvate ⇌ 2-Oxoglutarate + L-Phenylalanine  (cytosol)
   Genes: hfe:HFELIS_01330 or lpf:lpl1974 or lpf:lpl2454 or lpf:lpl1206 or mdv:C5Q96_00430 or lpf:lpl0073

22. L-Phenylalanine,Tetrahydrobiopterin:Oxygen Oxidoreductase (4-Hydroxylating), EC 1.14.16.1
   Tetrahydrobiopterin + O2 + L-Phenylalanine → H2O + L-Tyrosine + Dihydrobiopterin  (cytosol)
   Genes: lpn:lpg2647

23. L-Phenylalanine:Oxygen Oxidoreductase (Decarboxylating), EC 1.11.1.21, 1.11.1.7, 1.13.12.9
   O2 + L-Phenylalanine → H2O + CO2 + 2-Phenylacetamide  (cytosol)
   Genes: lpf:lpl2313 or lpn:lpg0194

Genes: bba:Bd1456, pof:GS400_12190, lpf:lpl2764, vei:Veis_0353, lagg:B0E33_10030, lpf:lpl2277, lpf:lpl1943, dalk:DSCA_28400, eah:FA04_09495, dba:Dbac_1405, dov:DSCO28_35770, mhor:MSHOH_2760, lpo:LPO_1523, lpo:LPO_2357, lpe:lp12_2898, dex:HWD60_13890, lpm:LP6_0860, lpf:lpl1429, hfe:HFELIS_01330, lpf:lpl1974, lpf:lpl2454, lpf:lpl1206, mdv:C5Q96_00430, lpf:lpl0073, sauo:BV401_13670, mhd:Marky_1898, lpn:lpg1353, lpf:lpl1912, cck:Ccar_03860, lpn:lpg2647, npu:Npun_R3683, lpf:lpl2608, lpf:lpl2313, lpn:lpg0194, nfa:NFA_41970